output_pathwaytools_LF82 (PaulineGHG/aucomana): L-arginine biosynthesis III (via N-acetyl-L-citrulline)
Organism: an organism or community that the file does not name
8 reactions and 9 genes.

1. acetylornithine/succinyldiaminopimelate aminotransferase (ACETYLORNTRANSAM-RXN)
   2-oxoglutarate + N-acetyl-L-ornithine <-> N-acetyl-L-glutamate 5-semialdehyde + L-glutamate  (cytosol)
   Genes: LF82_0119

2. N-acetyl-gamma-glutamyl-phosphate reductase (N-ACETYLGLUTPREDUCT-RXN)
   N-acetyl-L-glutamate 5-semialdehyde + NADP+ + phosphate <-> H+ + N-acetylglutamyl-phosphate + NADPH  (cytosol)
   Genes: LF82_0118

3. acetylglutamate kinase (ACETYLGLUTKIN-RXN)
   N-acetyl-L-glutamate + ATP <-> N-acetylglutamyl-phosphate + ADP  (cytosol)
   Genes: LF82_0117

4. Amino-acid acetyltransferase (N-ACETYLTRANSFER-RXN)
   L-glutamate + acetyl-CoA <-> H+ + N-acetyl-L-glutamate + CoA  (cytosol)
   Genes: LF82_0116

5. Carbamoyl-phosphate synthase (CARBPSYN-RXN)
   2 ATP + hydrogencarbonate + L-glutamine + H2O -> L-glutamate + carbamoyl phosphate + 2 ADP + phosphate + 2 H+  (cytosol)
   Genes: (LF82_0265) or (LF82_0266)

6. acetylornithine deacetylase (RXN-7933)
   N-acetyl-L-citrulline + H2O -> L-citrulline + acetate  (cytosol)
   Genes: LF82_0120

7. Argininosuccinate synthase (ARGSUCCINSYN-RXN)
   L-aspartate + ATP + L-citrulline -> H+ + L-arginino-succinate + diphosphate + AMP  (cytosol)
   Genes: LF82_0121

8. Argininosuccinate lyase (ARGSUCCINLYA-RXN)
   L-arginino-succinate <-> fumarate + L-arginine  (cytosol)
   Genes: LF82_0122